A KEGG organism pathway
Organism: Streptococcus iniae SF1 (Prokaryotes > Bacteria > Bacilli > Streptococcus)
Derived from the reference map by orthology, which does not show that the pathway is active here.

Interactions and regulation (reference wiring, genes placed by orthology)
K710_1964 [agrC] group (K710_1964 [agrC], K710_1965 [agrC], K710_1966 [agrC], K710_1963 [agrC]) activates K710_1962 [agrA] by phosphorylation.
K710_1962 [agrA] induces expression of K710_1962 [agrA] and K710_1964 [agrC] group.
Oxygen activates K710_0984 [ciaH].
K710_0984 [ciaH] activates K710_0983 [ciaR] by phosphorylation.
K710_0068 [comR] induces expression of K710_1632 [comX1_2].
K710_1662 [luxS] is linked to R-THMF (relation type not given).
K710_0267 [nisK] activates K710_0266 [nisR] by phosphorylation.
K710_0266 [nisR] induces expression of K710_0267 [nisK], K710_0266 [nisR], K710_0263 [nisF] and K710_0264 [nisE].

Genes
K710_1662: S-ribosylhomocysteinase LuxS [K07173; EC 4.4.1.21]
K710_0271: anthranilate synthase component II [K01658; EC 4.1.3.27]
K710_1545: branched-chain amino acid ABC transporter substrate-binding protein [K01999]
K710_1544: branched-chain amino acid transport system permease [K01997]
K710_1543: branched-chain amino acid ABC transporter permease [K01998]
K710_1542: ABC transporter, ATP-binding protein [K01995]
K710_1541: high-affinity branched-chain amino acid ABC transporter, ATP-binding protein LivF [K01996]
K710_0700: fatty-acid CoA ligase [K01897; EC 6.2.1.3]
K710_1964: Putative histidine kinase [K07706; EC 2.7.13.3]
K710_1965: sensor histidine kinase [K07706; EC 2.7.13.3]
K710_1966: hypothetical protein [K07706; EC 2.7.13.3]
K710_1963: Putative histidine kinase [K07706; EC 2.7.13.3]
K710_1962: LytTr DNA-binding domain protein [K07707]
K710_0984: sensor histidine kinase [K14982; EC 2.7.13.3]
K710_0983: putative response regulator ArlR [K14983]
K710_0434: secretion protein Bug4 [K15580]
K710_1903: oligopeptide-binding protein [K15580]
K710_1372: ABC transporter, substrate-binding protein, family 5 [K15580]
K710_0435: ABC transporter, permease protein [K15581]
K710_1902: di-tripeptide transport system permease [K15581]
K710_0436: oligopeptide transport system permease OppC [K15582]
K710_1901: ABC transporter, permease protein [K15582]
K710_0437: oligopeptide transport ATP-binding protein OppD [K15583]
K710_1900: oligopeptide transport ATP-binding protein OppD [K15583]
K710_0438: oligopeptide ABC transporter, ATP-binding protein OppF [K10823]
K710_1899: oligopeptide ABC transporter, ATP-binding protein OppF [K10823]
K710_0068: hypothetical protein [K20342]
K710_1632: competence-specific sigma factor ComX [K12296]
K710_1469: DNA-binding helix-turn-helix protein [K20373]
K710_0252: DNA-binding protein [K20373]
K710_0057: tagatose 1,6-diphosphate aldolase [K01635; EC 4.1.2.40]
K710_1589: OxaA-like protein [K03217]
K710_1958: hypothetical protein [K03217]
K710_2050: preprotein translocase subunit SecE [K03073]
K710_1463: hypothetical protein [K03075]
K710_0099: preprotein translocase subunit SecY [K03076]
K710_0471: SecY-like protein [K03076]
K710_0298: preprotein translocase subunit YajC [K03210]
K710_1800: preprotein translocase, SecA subunit [K03070; EC 7.4.2.8]
K710_0475: SecA2 [K03070; EC 7.4.2.8]
K710_1412: cell division protein [K03110]
K710_1050: signal recognition particle protein [K03106; EC 3.6.5.4]
K710_0267: ATPase/histidine kinase/DNA gyrase B/HSP90 domain protein [K20487; EC 2.7.13.3]
K710_0266: subtilin biosynthesis regulatory protein SpaR [K20488]
K710_0263: mutacin ABC transporter, ATP-binding protein MutF [K20490]
K710_0264: lantibiotic protection ABC transporter, permease subunit, MutE/EpiE family [K20491]

The pathway described above: Quorum sensing - Streptococcus iniae SF1
KEGG pathway sik02024
Class: Cellular Processes > Cellular community - prokaryotes

Quorum sensing (QS) is a regulatory system that allows bacteria to share information about cell density and adjust gene expression accordingly. All QS bacteria produce and release chemical signal molecules called autoinducers (AIs) that increase in concentration as a function of cell density. The most commonly studied AIs belong to one of the following three categories: acylated homoserine lactones, also referred to as AI-1, used by Gram-negative bacteria; peptide signals, used by Gram-positive bacteria; and AI-2, used by both Gram-negative and Gram-positive bacteria. QS can be divided into at least 4 steps: production of AIs by the bacterial cell; release of AIs, either actively or passively, into the surrounding environment; recognition of AIs by specific receptors; and leading to changes in gene regulation once they exceed a threshold concentration. The processes controlled by QS include virulence, competence, conjugation, antibiotic production, motility, sporulation, and biofilm formation.
